ArabidopsisCoreModel (emilpaulitz/PCM): diacylglycerol synthesis, chloroplast
Organism: Arabidopsis thaliana
5 reactions and 5 genes.

- H2O [chloroplast] + [GP1001] PA(16:0/16:0) [chloroplastMembrane] => Orthophosphate [chloroplast] + [GL0201] DG(16:0/16:0) [chloroplastMembrane]. phosphatic acid phosphatase (EC 3.1.3.4), encoded by LPP2 [At1g15080] or PAP1 [At2g01180] or LPPepsilon1 [At3g50920] or LPPgamma [At5g03080] or LPPepsilon2 [At5g66450].
- H2O [chloroplast] + [GP1001] PA(18:1(9Z)/16:0), prokaryotic [chloroplastMembrane] => Orthophosphate [chloroplast] + [GL0201] DG(18:1(9Z)/16:0), prokaryotic [chloroplastMembrane]. phosphatic acid phosphatase (EC 3.1.3.4), encoded by LPP2 [At1g15080] or PAP1 [At2g01180] or LPPepsilon1 [At3g50920] or LPPgamma [At5g03080] or LPPepsilon2 [At5g66450].
- H2O [chloroplast] + [GP1001] PA(16:0/18:2(9Z,12Z)), eukaryotic [chloroplastMembrane] => Orthophosphate [chloroplast] + [GL0201] DG(16:0/18:2(9Z,12Z)), eukaryotic [chloroplastMembrane]. phosphatic acid phosphatase (EC 3.1.3.4), encoded by LPP2 [At1g15080] or PAP1 [At2g01180] or LPPepsilon1 [At3g50920] or LPPgamma [At5g03080] or LPPepsilon2 [At5g66450].
- H2O [chloroplast] + [GP1001] PA(18:2(9Z,12Z)/18:2(9Z,12Z)) [chloroplastMembrane] => Orthophosphate [chloroplast] + [GL0201] DG(18:2(9Z,12Z)/18:2(9Z,12Z)) [chloroplastMembrane]. phosphatic acid phosphatase (EC 3.1.3.4), encoded by LPP2 [At1g15080] or PAP1 [At2g01180] or LPPepsilon1 [At3g50920] or LPPgamma [At5g03080] or LPPepsilon2 [At5g66450].
- H2O [chloroplast] + [GP1001] PA(18:1(9Z)_18:2(9Z,12Z)) [chloroplastMembrane] => Orthophosphate [chloroplast] + [GL0201] DG(18:1(9Z)_18:2(9Z,12Z)) [chloroplastMembrane]. phosphatic acid phosphatase (EC 3.1.3.4), encoded by LPP2 [At1g15080] or PAP1 [At2g01180] or LPPepsilon1 [At3g50920] or LPPgamma [At5g03080] or LPPepsilon2 [At5g66450].